A KEGG organism pathway
Organism: Tolypothrix sp. PCC 7601 (Prokaryotes > Bacteria > Cyanobacteriota > Tolypothrix)
Projected from a reference pathway through KEGG orthologs, so not all of it need apply to this organism.
Only part of this genome's gene assignments is listed here.

## Reactions
- L-Glutamate => L-Glutamyl 5-phosphate. ATP + L-Glutamate <=> ADP + L-Glutamyl 5-phosphate (R00239, EC 2.7.2.11). Catalysed by glutamate 5-kinase: proB (HG267_27350).
- L-Glutamyl 5-phosphate => L-Glutamate 5-semialdehyde. L-Glutamate 5-semialdehyde + Orthophosphate + NADP+ <=> L-Glutamyl 5-phosphate + NADPH + H+ (R03313, EC 1.2.1.41). Catalysed by glutamate-5-semialdehyde dehydrogenase: HG267_16145, HG267_29695.

The pathway described above: Carbapenem biosynthesis - Tolypothrix sp. PCC 7601
KEGG pathway toi00332
Class: Metabolism > Biosynthesis of other secondary metabolites
